A KEGG organism pathway
Organism: Chlamydia felis Fe/C-56 (Prokaryotes > Bacteria > Chlamydiota > Chlamydia)
Projected from a reference pathway through KEGG orthologs, so not all of it need apply to this organism.

Reaction sequence 1
Step 1: Phosphoenolpyruvate + D-Erythrose 4-phosphate => 2-Dehydro-3-deoxy-D-arabino-heptonate 7-phosphate. Phosphoenolpyruvate + D-Erythrose 4-phosphate + H2O <=> 2-Dehydro-3-deoxy-D-arabino-heptonate 7-phosphate + Orthophosphate (R01826, EC 2.5.1.54). Catalysed by 3-deoxy-7-phosphoheptulonate synthase: aroG1 (CF0748).
Step 2: 2-Dehydro-3-deoxy-D-arabino-heptonate 7-phosphate => 3-Dehydroquinate. 2-Dehydro-3-deoxy-D-arabino-heptonate 7-phosphate <=> 3-Dehydroquinate + Orthophosphate (R03083, EC 4.2.3.4). Catalysed by 3-dehydroquinate synthase: aroB (CF0290).
Step 3: 3-Dehydroquinate => 3-Dehydroshikimate. 3-Dehydroquinate <=> 3-Dehydroshikimate + H2O (R03084, EC 4.2.1.10). Catalysed by 3-dehydroquinate dehydratase / shikimate dehydrogenase: aroE (CF0289).
Step 4: 3-Dehydroshikimate => Shikimate. Shikimate + NADP+ <=> 3-Dehydroshikimate + NADPH + H+ (R02413, EC 1.1.1.25). Catalysed by 3-dehydroquinate dehydratase / shikimate dehydrogenase: aroE.
Step 5: Shikimate => Shikimate 3-phosphate. ATP + Shikimate <=> ADP + Shikimate 3-phosphate (R02412, EC 2.7.1.71). Catalysed by shikimate kinase: aroK (CF0292).
Step 6: Shikimate 3-phosphate => 5-O-(1-Carboxyvinyl)-3-phosphoshikimate. Phosphoenolpyruvate + Shikimate 3-phosphate <=> Orthophosphate + 5-O-(1-Carboxyvinyl)-3-phosphoshikimate (R03460, EC 2.5.1.19). Catalysed by 3-phosphoshikimate 1-carboxyvinyltransferase: aroA (CF0293).
Step 7: 5-O-(1-Carboxyvinyl)-3-phosphoshikimate => Chorismate. 5-O-(1-Carboxyvinyl)-3-phosphoshikimate <=> Chorismate + Orthophosphate (R01714, EC 4.2.3.5). Catalysed by chorismate synthase: aroC (CF0291).

Reaction sequence 2
Step 1: Glycerone phosphate <=> D-Glyceraldehyde 3-phosphate. D-Glyceraldehyde 3-phosphate <=> Glycerone phosphate (R01015, EC 5.3.1.1). Catalysed by triosephosphate isomerase (TIM): tpiS (CF0695).
Step 2: D-Glyceraldehyde 3-phosphate <=> 3-Phospho-D-glyceroyl phosphate. D-Glyceraldehyde 3-phosphate + Orthophosphate + NAD+ <=> 3-Phospho-D-glyceroyl phosphate + NADH + H+ (R01061, EC 1.2.1.12). Catalysed by glyceraldehyde 3-phosphate dehydrogenase (phosphorylating): gapA (CF0890).
Step 3: 3-Phospho-D-glyceroyl phosphate <=> 3-Phospho-D-glycerate. ATP + 3-Phospho-D-glycerate <=> ADP + 3-Phospho-D-glyceroyl phosphate (R01512, EC 2.7.2.3). Catalysed by phosphoglycerate kinase: pgk (CF0943).
Step 4: 3-Phospho-D-glycerate <=> 2-Phospho-D-glycerate. 2-Phospho-D-glycerate <=> 3-Phospho-D-glycerate (R01518, EC 5.4.2.11). Catalysed by 2,3-bisphosphoglycerate-dependent phosphoglycerate mutase: pgmA (CF0110).
Step 5: 2-Phospho-D-glycerate <=> Phosphoenolpyruvate. 2-Phospho-D-glycerate <=> Phosphoenolpyruvate + H2O (R00658, EC 4.2.1.11). Catalysed by enolase 1/2/3: eno (CF0051).
Step 6: Phosphoenolpyruvate => Pyruvate. ATP + Pyruvate <=> ADP + Phosphoenolpyruvate (R00200, EC 2.7.1.40). Catalysed by pyruvate kinase: pyk (CF0336).

Reaction sequence 3
Step 1: D-Fructose 6-phosphate + D-Glyceraldehyde 3-phosphate <=> D-Erythrose 4-phosphate + D-Xylulose 5-phosphate (R01067, EC 2.2.1.1). Catalysed by transketolase: tkt (CF0141).
Step 2: D-Erythrose 4-phosphate + D-Fructose 6-phosphate <=> Sedoheptulose 7-phosphate + D-Glyceraldehyde 3-phosphate. Sedoheptulose 7-phosphate + D-Glyceraldehyde 3-phosphate <=> D-Erythrose 4-phosphate + D-Fructose 6-phosphate (R08575, EC 2.2.1.2). Catalysed by transaldolase: talA (CF0322).
Step 3: Sedoheptulose 7-phosphate + D-Glyceraldehyde 3-phosphate <=> D-Ribose 5-phosphate + D-Xylulose 5-phosphate (R01641, EC 2.2.1.1). Catalysed by transketolase: tkt.
Step 4: D-Xylulose 5-phosphate <=> D-Ribulose 5-phosphate. D-Ribulose 5-phosphate <=> D-Xylulose 5-phosphate (R01529, EC 5.1.3.1). Catalysed by ribulose-phosphate 3-epimerase: rpe (CF0457).
Step 5: D-Ribulose 5-phosphate <=> D-Ribose 5-phosphate. D-Ribose 5-phosphate <=> D-Ribulose 5-phosphate (R01056, EC 5.3.1.6). Catalysed by ribose 5-phosphate isomerase A: rpiA (CF0371).

Reaction sequence 4 (genes listed for only part of it)
Step 1: L-Aspartate => 4-Phospho-L-aspartate. ATP + L-Aspartate <=> ADP + 4-Phospho-L-aspartate (R00480, EC 2.7.2.4). Catalysed by aspartate kinase: lysC (CF0305).
Step 2: 4-Phospho-L-aspartate => L-Aspartate 4-semialdehyde. L-Aspartate 4-semialdehyde + Orthophosphate + NADP+ <=> 4-Phospho-L-aspartate + NADPH + H+ (R02291, EC 1.2.1.11). Catalysed by aspartate-semialdehyde dehydrogenase: asd (CF0304).
Step 3: L-Aspartate 4-semialdehyde => (2S,4S)-4-Hydroxy-2,3,4,5-tetrahydrodipicolinate. L-Aspartate 4-semialdehyde + Pyruvate <=> (2S,4S)-4-Hydroxy-2,3,4,5-tetrahydrodipicolinate + H2O (R10147, EC 4.3.3.7). Catalysed by 4-hydroxy-tetrahydrodipicolinate synthase: dapA (CF0306).
Step 4: (2S,4S)-4-Hydroxy-2,3,4,5-tetrahydrodipicolinate => 2,3,4,5-Tetrahydrodipicolinate. 2,3,4,5-Tetrahydrodipicolinate + NAD+ + H2O <=> (2S,4S)-4-Hydroxy-2,3,4,5-tetrahydrodipicolinate + NADH + H+ (R04198, EC 1.17.1.8). Catalysed by 4-hydroxy-tetrahydrodipicolinate reductase: dapB (CF0303). Alternatively: 2,3,4,5-Tetrahydrodipicolinate + NADP+ + H2O <=> (2S,4S)-4-Hydroxy-2,3,4,5-tetrahydrodipicolinate + NADPH + H+ (R04199, EC 1.17.1.8). Catalysed by 4-hydroxy-tetrahydrodipicolinate reductase: dapB.
Step 5: 2,3,4,5-Tetrahydrodipicolinate => LL-2,6-Diaminoheptanedioate. LL-2,6-Diaminoheptanedioate + 2-Oxoglutarate <=> 2,3,4,5-Tetrahydrodipicolinate + L-Glutamate + H2O (R07613, EC 2.6.1.83). Catalysed by LL-diaminopimelate aminotransferase: aspC (CF0757).
Step 6: LL-2,6-Diaminoheptanedioate <=> meso-2,6-Diaminoheptanedioate (R02735, EC 5.1.1.7). Catalysed by diaminopimelate epimerase: dapF (CF0780).
Step 7: meso-2,6-Diaminoheptanedioate => L-Lysine. Reaction R00451. No gene is listed for this step.

Further reactions
Anthranilate => N-(5-Phospho-D-ribosyl)anthranilate. N-(5-Phospho-D-ribosyl)anthranilate + Diphosphate <=> Anthranilate + 5-Phospho-alpha-D-ribose 1-diphosphate (R01073, EC 2.4.2.18). Catalysed by anthranilate phosphoribosyltransferase: trpD (CF0439).
1-(2-Carboxyphenylamino)-1-deoxy-D-ribulose 5-phosphate => Indoleglycerol phosphate. 1-(2-Carboxyphenylamino)-1-deoxy-D-ribulose 5-phosphate <=> Indoleglycerol phosphate + CO2 + H2O (R03508, EC 4.1.1.48). Catalysed by indole-3-glycerol phosphate synthase: trpC (CF0438).
Indoleglycerol phosphate => L-Tryptophan. L-Serine + Indoleglycerol phosphate <=> L-Tryptophan + D-Glyceraldehyde 3-phosphate + H2O (R02722, EC 4.2.1.20). Catalysed by tryptophan synthase alpha chain: trpA (CF0435); tryptophan synthase beta chain: trpB1 (CF0436).
D-Fructose 6-phosphate <=> D-Fructose 1,6-bisphosphate. ATP + D-Fructose 6-phosphate <=> ADP + D-Fructose 1,6-bisphosphate (R00756, EC 2.7.1.11). Catalysed by 6-phosphofructokinase 1: pfkA2 (CF0395).
D-Fructose 1,6-bisphosphate <=> D-Glyceraldehyde 3-phosphate. D-Fructose 1,6-bisphosphate <=> Glycerone phosphate + D-Glyceraldehyde 3-phosphate (R01068, EC 4.1.2.13). Catalysed by fructose-bisphosphate aldolase, class I: dhnA (CF0509).
Phenylpyruvate => L-Phenylalanine. L-Phenylalanine + 2-Oxoglutarate <=> Phenylpyruvate + L-Glutamate (R00694, EC 2.6.1.1). Catalysed by aspartate aminotransferase: tyrB (CF1001).
3-(4-Hydroxyphenyl)pyruvate => L-Tyrosine. L-Tyrosine + 2-Oxoglutarate <=> 3-(4-Hydroxyphenyl)pyruvate + L-Glutamate (R00734, EC 2.6.1.1). Catalysed by aspartate aminotransferase: tyrB.
D-Ribose 5-phosphate => 5-Phospho-alpha-D-ribose 1-diphosphate. ATP + D-Ribose 5-phosphate <=> AMP + 5-Phospho-alpha-D-ribose 1-diphosphate (R01049, EC 2.7.6.1). Catalysed by ribose-phosphate pyrophosphokinase: kprS (CF0433).
L-Aspartate <=> Oxaloacetate. L-Aspartate + 2-Oxoglutarate <=> Oxaloacetate + L-Glutamate (R00355, EC 2.6.1.1). Catalysed by aspartate aminotransferase: tyrB.
Glycine <=> L-Serine. 5,10-Methylenetetrahydrofolate + Glycine + H2O <=> Tetrahydrofolate + L-Serine (R00945, EC 2.1.2.1). Catalysed by glycine hydroxymethyltransferase: glyA (CF0782).

Name of this pathway: Biosynthesis of amino acids - Chlamydia felis Fe/C-56
KEGG pathway cfe01230
Class: Pathway map

This map presents a modular architecture of the biosynthesis pathways of twenty amino acids, which may be viewed as consisting of the core part and its extensions. The core part is the KEGG module for conversion of three-carbon compounds from glyceraldehyde-3P to pyruvate, together with the pathways around serine and glycine. This KEGG module is the most conserved one in the KEGG MODULE database and is found in almost all the completely sequenced genomes. The extensions are the pathways containing the reaction modules RM001, RM033, RM032, and RM002 for biosynthesis of branched-chain amino acids (left) and basic amino acids (bottom), and the pathways for biosynthesis of histidine and aromatic amino acids (top right). It is interesting to note that the so-called essential amino acids that cannot be synthesized in human and other organisms generally appear in these extensions. Furthermore, the bottom extension of basic amino acids appears to be most divergent containing multiple pathways for lysine biosynthesis and multiple gene sets for arginine biosynthesis.

Modules complete in this genome
Shikimate pathway, phosphoenolpyruvate + erythrose-4P => chorismate (M00022)
Glycolysis, core module involving three-carbon compounds (M00002)
PRPP biosynthesis, ribose-5P => PRPP (M00005)
Pentose phosphate pathway, non-oxidative phase, fructose-6P => ribose-5P (M00007)
